SRR9275227.asm1 (Gibbons-Lab/2021_microbiome_course_data): Redox Metabolism
Organism: an organism or community that the file does not name
5 reactions and 6 genes.
The model file names no subsystems; reactions are grouped by the subsystem or pathway that their identifiers have in BiGG, VMH, KEGG or MetaCyc, so a group may be only a fragment of its pathway.

1. Aldehyde dehydrogenase  formaldehyde  NAD (ALDD1), EC 1.2.1.46
   Formaldehyde + H2O + Nicotinamide adenine dinucleotide → Formate + 2 H+ + Nicotinamide adenine dinucleotide - reduced  (cytosol)
   Genes: k141_38_133 or k141_38_168 or k141_70_57 or k141_72_55

2. FORMCOAL
   ATP + Coenzyme A + Formate ⇌ AMP + Formyl-CoA(4-) + Diphosphate  (cytosol)

3. Formyl coa hydrolase (FCOAH2), EC 3.1.2.10
   Formyl-CoA(4-) + H2O → Coenzyme A + Formate + H+  (cytosol)
   Genes: k141_72_165

4. CMCBTFL
   Carboxymycobactin T (R=8 carbon, final carbon is carboxyl group) [cytosol] + Iron (Fe3+) [extracellular space] → Iron(III) chelated carboxymycobactin T (R=8 carbon, final carbon is carboxyl group) [cytosol]
   Genes: k141_64_29

5. CMCBTFU
   Iron(III) chelated carboxymycobactin T (R=8 carbon, final carbon is carboxyl group) → Carboxymycobactin T (R=8 carbon, final carbon is carboxyl group) + Iron (Fe3+) + H+  (cytosol)
   Genes: k141_64_29

Genes: k141_38_133, k141_38_168, k141_70_57, k141_72_55, k141_64_29, k141_72_165